Pyrimidine synthesis in Enterococcus faecalis 7430416 3
Subsystem of AGORA2 Enterococcus faecalis 7430416 3, a genome-scale metabolic model of Enterococcus faecalis 7430416 3, version 2.01. It holds 22 reactions and 16 genes.

- 2 ATP + L-glutamine + H2O + Bicarbonate -> 2 ADP + Carbamoyl phosphate + L-glutamate + 2 H+ + phosphate in the cytosol. Carbamoyl-Phosphate Synthase (Glutamine-Hydrolysing) (EC 6.3.5.5), encoded by 1151207.3.1553_1.peg or 1151207.3.1554_4.peg.
- L-aspartate + Carbamoyl phosphate -> N-Carbamoyl-L-aspartate + H+ + phosphate in the cytosol. aspartate carbamoyltransferase (EC 2.1.3.2), encoded by 1151207.3.1556_5.peg.
- (S)-dihydroorotate + H2O <-> N-Carbamoyl-L-aspartate + H+ in the cytosol. Dihydroorotase (EC 3.5.2.3), encoded by 1151207.3.1555_6.peg.
- ATP + L-glutamine + H2O + UTP -> ADP + CTP + L-glutamate + 2 H+ + phosphate in the cytosol. CTP Synthase (Glutamine) (EC 6.3.4.2), encoded by 1151207.3.1058_19.peg.
- (S)-dihydroorotate + Fumarate -> Orotate + Succinate in the cytosol. Fumarate dependent DHORD (EC 1.3.98.1), encoded by 1151207.3.2095_8.peg or 1151207.3.263_9.peg.
- Orotate + 5-Phospho-alpha-D-ribose 1-diphosphate -> Orotidine 5-phosphate + Diphosphate in the cytosol. Orotidine-5-phosphate pyrophosphate phosphoribosyltransferase (EC 2.4.2.10), encoded by 1151207.3.1549_13.peg.
- H+ + Orotidine 5-phosphate -> CO2 + UMP in the cytosol. Orotidine-5-Phosphate Decarboxylase (EC 4.1.1.23), encoded by 1151207.3.1550_14.peg.
- ATP + Uridine -> ADP + H+ + UMP in the cytosol. Uridine Kinase (ATP:Uridine) (EC 2.7.1.213, 2.7.1.48), encoded by QA9_RS07165.
- Cytidine + dCTP -> CMP + dCDP + H+ in the cytosol. cytidine kinase (dCTP:Cytidine) (EC 2.7.1.48), encoded by QA9_RS07165.
- Cytidine + dUTP -> CMP + dUDP + H+ in the cytosol. cytidine kinase (dUTP:Cytidine) (EC 2.7.1.48), encoded by QA9_RS07165.
- Cytidine + dATP -> CMP + dADP + H+ in the cytosol. cytidine kinase (dATP:Cytidine) (EC 2.7.1.48), encoded by QA9_RS07165.
- Cytidine + dGTP -> CMP + dGDP + H+ in the cytosol. cytidine kinase (dGTP:Cytidine) (EC 2.7.1.48), encoded by QA9_RS07165.
- Cytidine + dTTP -> CMP + dTDP + H+ in the cytosol. cytidine kinase (dTTP:Cytidine) (EC 2.7.1.48), encoded by QA9_RS07165.
- GTP + Uridine -> GDP + H+ + UMP in the cytosol. uridine kinase (GTP:Uridine) (EC 2.7.1.48), encoded by QA9_RS07165.
- ITP(3-) + Uridine -> H+ + IDP(3-) + UMP in the cytosol. uridine kinase (ITP:Uridine) (EC 2.7.1.48), encoded by QA9_RS07165.
- Uridine + UTP -> H+ + UDP + UMP in the cytosol. uridine kinase (UTP:Uridine) (EC 2.7.1.48), encoded by QA9_RS07165.
- dCTP + Uridine -> dCDP + H+ + UMP in the cytosol. uridine kinase (dCTP:Uridine) (EC 2.7.1.48), encoded by QA9_RS07165.
- dUTP + Uridine -> dUDP + H+ + UMP in the cytosol. uridine kinase (dUTP:Uridine) (EC 2.7.1.48), encoded by QA9_RS07165.
- dATP + Uridine -> dADP + H+ + UMP in the cytosol. uridine kinase (dATP:Uridine) (EC 2.7.1.48), encoded by QA9_RS07165.
- dGTP + Uridine -> dGDP + H+ + UMP in the cytosol. uridine kinase (dGTP:Uridine) (EC 2.7.1.48), encoded by QA9_RS07165.
- dTTP + Uridine -> dTDP + H+ + UMP in the cytosol. uridine kinase (dTTP:Uridine) (EC 2.7.1.48), encoded by QA9_RS07165.
- alpha-D-Ribose 5-phosphate + uracil <-> H2O + Pseudouridine 5-phosphate in the cytosol. yUMP synthetase (EC 4.2.1.70), encoded by (QA9_RS16125 and (QA9_RS13380 or QA9_RS04470)) or unknown genes and QA9_RS08810 and QA9_RS17020 and unknown gene and QA9_RS06440).